Transport, Nuclear in an organism or community that the file does not name
Subsystem of bin9_IDBA_re-assembly_contigs.fa_assembly.RAST.mdl (vicru93/Community-scale-metabolic-modelling-in-AD), a genome-scale metabolic model of an organism or community that the file does not name. It holds 3 reactions.
The model file names no subsystems; reactions are grouped by the subsystem or pathway that their identifiers have in BiGG, VMH, KEGG or MetaCyc, so a group may be only a fragment of its pathway.

1. Ammonia transport via diffusion
   NH3 [extracellular space] <-> NH3 [cytosol]
   Rhea 28749; MetaNetX MNXR101950

2. CoA transporter
   CoA [extracellular space] -> CoA [cytosol]
   MetaNetX MNXR96815

3. Transport of a-ketoglutarate, extracellular, EC 2.A.1.6.-
   2-Oxoglutarate [extracellular space] + H+ [extracellular space] -> 2-Oxoglutarate [cytosol] + H+ [cytosol]
   MetaNetX MNXR95661